# De Novo Triacylglycerol Biosynthesis TG(18:2(9Z,12Z)/18:3(9Z,12Z,15Z)/22:5(4Z,7Z,10Z,13Z,16Z)) (SMP0066681, PW067691)

Organism: Mus musculus
Category: Metabolite Pathway / Metabolic
Propagated by homology from SMP0024357

## Summary
A triglyceride (TG, triacylglycerol, TAG, or triacylglyceride) is an ester derived from glycerol and three fatty acids. Triglycerides are the main constituents of body fat in humans and other animals, as well as vegetable fat. They are also present in the blood to enable the bidirectional transference of adipose fat and blood glucose from the liver, and are a major component of human skin oils (Wikipedia). De novo biosynthesis of triglycerides is also known as the phosphatidic acid pathway, and it is mainly associated with the liver and adipose tissue. All membrane-localized enzymes are coloured dark green in the image. First, dihydroxyacetone phosphate (or glycerone phosphate) from glycolysis is used by the cytosolic enzyme glycerol-3-phosphate dehydrogenase [NAD(+)] to synthesize sn-glycerol 3-phosphate. Second, the mitochondrial outer membrane enzyme glycerol-3-phosphate acyltransferase esterifies an acyl-group to the sn-1 position of sn-glycerol 3-phosphate to form 1-acyl-sn-glycerol 3-phosphate (lysophosphatidic acid or LPA). The next three steps are localized to the endoplasmic reticulum membrane. The enzyme 1-acyl-sn-glycerol-3-phosphate acyltransferase converts LPA into phosphatidic acid (1,2-diacyl-sn-glycerol 3-phosphate) by esterifying an acyl-group to the sn-2 position of the glycerol backbone. Next, magnesium-dependent phosphatidate phosphatase catalyzes the conversion of phosphatidic acid into diacylglycerol. Last, the enzyme diacylglycerol O-acyltransferase synthesizes triacylglycerol from diacylglycerol and a fatty acyl-CoA.

## Proteins
Diacylglycerol O-acyltransferase 1 (Dgat1, Q9Z2A7); Glycerol-3-phosphate acyltransferase 1, mitochondrial (Gpam, Q61586); Phosphatidate phosphatase LPIN1 (Lpin1, Q91ZP3); 1-acyl-sn-glycerol-3-phosphate acyltransferase beta (Agpat2, Q8K3K7); Glycerol-3-phosphate dehydrogenase [NAD(+)], cytoplasmic (Gpd1, P13707)

## Metabolites
Coenzyme A; DG(18:2(9Z,12Z)/18:3(9Z,12Z,15Z)/0:0); Dihydroxyacetone phosphate; Glycerol 3-phosphate; Hydrogen Ion; LPA(18:2(9Z,12Z)/0:0); Linoleoyl-CoA; NAD; NADH; Osbondoyl-CoA; PA(18:2(9Z,12Z)/18:3(9Z,12Z,15Z)); Phosphate; TG(18:2(9Z,12Z)/18:3(9Z,12Z,15Z)/22:5(4Z,7Z,10Z,13Z,16Z)); Water; alpha-Linolenoyl-CoA

## Steps
1. NADH + Dihydroxyacetone phosphate + Hydrogen Ion => NAD + Glycerol 3-phosphate; catalysed by Glycerol-3-phosphate dehydrogenase [NAD(+)], cytoplasmic (Gpd1)
2. Linoleoyl-CoA + Glycerol 3-phosphate => Coenzyme A + LPA(18:2(9Z,12Z)/0:0); catalysed by Glycerol-3-phosphate acyltransferase 1, mitochondrial (Gpam)
3. Transport: LPA(18:2(9Z,12Z)/0:0) [Mitochondrial Outer Membrane] => LPA(18:2(9Z,12Z)/0:0) [Endoplasmic Reticulum Membrane]
4. alpha-Linolenoyl-CoA + LPA(18:2(9Z,12Z)/0:0) => Coenzyme A + PA(18:2(9Z,12Z)/18:3(9Z,12Z,15Z)); catalysed by 1-acyl-sn-glycerol-3-phosphate acyltransferase beta (Agpat2)
5. PA(18:2(9Z,12Z)/18:3(9Z,12Z,15Z)) + Water => DG(18:2(9Z,12Z)/18:3(9Z,12Z,15Z)/0:0) + Phosphate; catalysed by Phosphatidate phosphatase LPIN1 (Lpin1)
6. DG(18:2(9Z,12Z)/18:3(9Z,12Z,15Z)/0:0) + Osbondoyl-CoA => Coenzyme A + TG(18:2(9Z,12Z)/18:3(9Z,12Z,15Z)/22:5(4Z,7Z,10Z,13Z,16Z)); catalysed by Diacylglycerol O-acyltransferase 1 (Dgat1)

## Linked pathways
Glycolysis via Dihydroxyacetone phosphate

## References
PMID 8944226, PMID 3027100, PMID 3755721, PMID 3015943, PMID 11792863, PMID 11138012, PMID 16141072